Terpenoid backbone biosynthesis in Staphylococcus aureus ST228 16035
Subsystem of AGORA2 Staphylococcus aureus ST228 16035, a genome-scale metabolic model of Staphylococcus aureus ST228 16035, version 2.01. It holds 7 reactions and 5 genes.

1. geranylgeranyltranstransferase, EC 2.5.1.81
   2-trans,6-trans,10-trans-geranylgeranyl diphosphate(3-) + Isopentenyl diphosphate => all-trans-Pentaprenyl diphosphate + Diphosphate  (cytosol)
   Genes: Staphylococcus_aureus_ST228_16035__.RAST.CDS.1341 or Staphylococcus_aureus_ST228_16035__.RAST.CDS.1343

2. trans-pentaprenyltranstransferase, EC 2.5.1.90
   Isopentenyl diphosphate + all-trans-Pentaprenyl diphosphate => all-trans-Hexaprenyl diphosphate + Diphosphate  (cytosol)
   Genes: Staphylococcus_aureus_ST228_16035__.RAST.CDS.1341 or Staphylococcus_aureus_ST228_16035__.RAST.CDS.1343

3. trans-hexaprenyltranstransferase, EC 2.5.1.30
   all-trans-Hexaprenyl diphosphate + Isopentenyl diphosphate => all-trans-Heptaprenyl diphosphate + Diphosphate  (cytosol)
   Genes: Staphylococcus_aureus_ST228_16035__.RAST.CDS.1343 and Staphylococcus_aureus_ST228_16035__.RAST.CDS.1341

4. all-trans-Heptaprenyltransferase, EC 2.5.1.90
   all-trans-Heptaprenyl diphosphate + Isopentenyl diphosphate => all-trans-Octaprenyl diphosphate + Diphosphate  (cytosol)

5. 2-C-methyl-D-erythritol 4-phosphate cytidylyltransferase, EC 2.7.7.60
   2-C-methyl-D-erythritol 4-phosphate + CTP + H+ => 4-(cytidine 5-diphospho)-2-C-methyl-D-erythritol + Diphosphate  (cytosol)
   Genes: Staphylococcus_aureus_ST228_16035__.RAST.CDS.226 or Staphylococcus_aureus_ST228_16035__.RAST.CDS.222

6. 4-(cytidine 5-diphospho)-2-C-methyl-D-erythritol kinase, EC 2.7.1.148
   4-(cytidine 5-diphospho)-2-C-methyl-D-erythritol + ATP => 2-phospho-4-(cytidine 5-diphospho)-2-C-methyl-D-erythritol + ADP + H+  (cytosol)
   Genes: Staphylococcus_aureus_ST228_16035__.RAST.CDS.445

7. prenyl transferase, EC 2.5.1.30
   Farnesyl diphosphate + 4 Isopentenyl diphosphate => all-trans-Heptaprenyl diphosphate + 4 Diphosphate  (cytosol)